One subsystem of TBepi4208 (celawson87/reverseEcology), a genome-scale metabolic model of an organism or community that the file does not name: 3 reactions and 3 genes.
The model file names no subsystems; reactions are grouped by the subsystem or pathway that their identifiers have in BiGG, VMH, KEGG or MetaCyc, so a group may be only a fragment of its pathway.

- 2 H2O2 => 2 H2O + O2 in the cytosol. hydrogen-peroxide:hydrogen-peroxide oxidoreductase (EC 1.11.1.21, 1.11.1.6), encoded by TBepi4208_CDS_211.
- H2O + 10-Formyltetrahydrofolate => Formate + H+ + Tetrahydrofolate in the cytosol. 10-Formyltetrahydrofolate amidohydrolase (EC 3.5.1.10), encoded by TBepi4208_CDS_668.
- O2 + Glycolate => H2O2 + Glyoxalate in the cytosol. (S)-2-Hydroxy-acid:oxygen 2-oxidoreductase (EC 1.1.3.15), encoded by unknown gene and TBepi4208_CDS_711.

Subsystem: Glyoxylate and dicarboxylate metabolism